One subsystem of AGORA2 Lactobacillus iners LEAF 2052A d, a genome-scale metabolic model of Lactobacillus iners LEAF 2052A d, version 2.01: 12 reactions and 12 genes.
Reactions are grouped by the subsystem they have in other AGORA2 strains.

1. S-Adenosyl-L-methionine:zymosterol C-methyltransferase
   S-Adenosyl-L-methionine + zymosterol <-> S-Adenosyl-L-homocysteine + Fecosterol + H+  (cytoplasm)
   Genes: WP_006730034.1 or HMPREF9217_RS04065

2. S-Adenosyl-L-methionine: Cycloartenol Methyltransferase
   S-Adenosyl-L-methionine + Cycloartenol <-> 24-Methylenecycloartanol + S-Adenosyl-L-homocysteine + H+  (cytoplasm)
   Genes: WP_006730034.1 or HMPREF9217_RS04065

3. hydroxycinnamoyl-CoA:anthocyanidin 3,5-diglucoside 5-O-glucoside-6-O-hydroxycinnamoyltransferase
   Caffeoyl-CoA + Pelargonidin 3,5-di-beta-D-glucoside <-> CoA + H+ + Pelargonidin 3-glucoside 5-caffeoylglucoside  (cytoplasm)
   Genes: HMPREF9217_RS04315

4. hydroxycinnamoyl-CoA:anthocyanidin 3,5-diglucoside 5-O-glucoside-6-O-hydroxycinnamoyltransferase
   Caffeoyl-CoA + Delphinidin 3,5-diglucoside <-> CoA + Delphinidin 3-glucoside 5-caffoyl-glucoside + H+  (cytoplasm)
   Genes: HMPREF9217_RS04315

5. hydroxycinnamoyl-CoA:anthocyanidin 3,5-diglucoside 5-O-glucoside-6-O-hydroxycinnamoyltransferase
   4-coumaroyl-CoA(4-) + Pelargonidin 3,5-di-beta-D-glucoside <-> Pelargonidin 3-O-beta-D-glucoside 5-O-(6-coumaroyl-beta-D-glucoside) + CoA  (cytoplasm)
   Genes: HMPREF9217_RS04315

6. hydroxycinnamoyl-CoA:anthocyanidin 3,5-diglucoside 5-O-glucoside-6-O-hydroxycinnamoyltransferase
   4-coumaroyl-CoA(4-) + Delphinidin 3,5-diglucoside <-> Delphinidin 3-O-beta-D-glucoside 5-O-(6-coumaroyl-beta-D-glucoside) + CoA  (cytoplasm)
   Genes: HMPREF9217_RS04315

7. hydroxycinnamoyl-CoA:anthocyanidin 3,5-diglucoside 5-O-glucoside-6-O-hydroxycinnamoyltransferase
   Caffeoyl-CoA + Cyanin <-> Cyanidin 3-glucoside 5-caffeoylglucoside + CoA + H+  (cytoplasm)
   Genes: HMPREF9217_RS04315

8. hydroxycinnamoyl-CoA:anthocyanidin 3,5-diglucoside 5-O-glucoside-6-O-hydroxycinnamoyltransferase
   4-coumaroyl-CoA(4-) + Cyanin <-> Cyanidin 3-O-beta-D-glucoside 5-O-(6-coumaroyl-beta-D-glucoside) + CoA  (cytoplasm)
   Genes: HMPREF9217_RS04315

9. thiomorpholine-3-carboxylate:NADP+ 5,6-oxidoreductase
   NADP+ + Thiomorpholine 3-carboxylate <-> 3,4-Dehydrothiomorpholine-3-carboxylate + H+ + NADPH  (cytoplasm)
   Genes: WP_006729735.1 or G6Z82_RS00460

10. thiomorpholine-3-carboxylate:NAD+ 5,6-oxidoreductase
   NAD+ + Thiomorpholine 3-carboxylate <-> 3,4-Dehydrothiomorpholine-3-carboxylate + H+ + NADH  (cytoplasm)
   Genes: G6Z82_RS00460 or WP_006729735.1

11. violaxanthin-neoxanthin isomerase (epoxide-opening)
   Violaxanthin <-> Neoxanthin  (cytoplasm)
   Genes: HMPREF9217_RS01610 or WP_006731508.1 or WP_006730576.1 or WP_006731690.1 or HMPREF9217_RS03580 or HMPREF9217_RS00995 or WP_006735263.1

12. violaxanthin-neoxanthin isomerase (epoxide-opening)
   9-cis-Neoxanthin <-> 9-cis-Violaxanthin  (cytoplasm)
   Genes: HMPREF9217_RS01610 or WP_006731508.1 or WP_006730576.1 or WP_006731690.1 or HMPREF9217_RS03580 or WP_006735263.1 or HMPREF9217_RS00995

Subsystem: Flavonoid, isoflavonoid, and polyphenol metabolism